1263758.3 (emmamglass/Bacterial_Pathogens_GENRE_Database): Riboflavin metabolism
Organism: Mycoplasmoides pneumoniae 51494
4 reactions and 5 genes.
The model file names no subsystems; reactions are grouped by the subsystem or pathway that their identifiers have in BiGG, VMH, KEGG or MetaCyc, so a group may be only a fragment of its pathway.
Identifiers like mgly:NCTC10194_00455 are KEGG genes, often of other species, which seem to stand in for this genome's matching genes.

1. 5-amino-6-(5-phosphoribitylamino)uracil phosphatase, EC 3.1.3.-, 3.1.3.104
   H2O + 5-Amino-6--5-phosphoribitylaminouracil -> Phosphate + 4--1-D-Ribitylamino-5-aminouracil  (cytosol)
   Genes: mgly:NCTC10194_00455 or sje:AAV35_001515 or tap:GZ22_01095 or clt:CM240_0372

2. ATP:riboflavin 5'-phosphotransferase, EC 2.7.1.26
   Riboflavin + ATP <-> FMN + ADP  (cytosol)
   Genes: mpn:MPN158

3. ATP:FMN adenylyltransferase, EC 2.7.7.2
   ATP + FMN -> PPi + FAD  (cytosol)
   Genes: mpn:MPN158

4. FAD nucleotidohydrolase, EC 3.6.1.18, 3.6.1.9
   FAD + H2O -> FMN + AMP + 2 H+  (cytosol)